AGORA2 Enterococcus faecalis str Symbioflor 1: Drug metabolism
Organism: Enterococcus faecalis str Symbioflor 1
6 reactions and 7 genes.

- O2 + R788 (Fostamatinib) -> CO2 + H+ + phosphate + R406 in the cytosol. Alkaline Phosphatase (Fostamatinib), encoded by 1261557.3.2408.peg.
- Chloramphenicol + H+ + NADPH <-> H2O + NADP+ + Nitrosochloramphenicol in the cytosol. Chloramphenicol Microbiota nitroreduction, encoded by 1261557.3.285.peg.
- Clonazepam + 3 H+ + 3 NADPH <-> 7-Aminoclonazepam + 2 H2O + 3 NADP+ in the cytosol. Clonazepam Microbiota nitroreduction, encoded by 1261557.3.285.peg.
- Gemcitabine + H2O + H+ -> 2,2-Difluorodeoxyuridine + Ammonium in the cytosol. Cytidine Deaminase (Gemcitabine), encoded by 1261557.3.123.peg.
- 5-Fluorocytosine + H2O + H+ -> 5-Fluorouracil + Ammonium in the cytosol. Cytosine Deaminase (5-Fluorocytosine), encoded by 1261557.3.263.peg or 1261557.3.273.peg or 1261557.3.888.peg or 1261557.3.889.peg.
- 3 H+ + 3 NADPH + Nitrazepam, Benzalin, Neozepam <-> 7-Amino Nitrozepam + 2 H2O + 3 NADP+ in the cytosol. Nitrazepam Microbiota nitroreduction, encoded by 1261557.3.285.peg.

Genes: 1261557.3.2408.peg, 1261557.3.285.peg, 1261557.3.123.peg, 1261557.3.263.peg, 1261557.3.273.peg, 1261557.3.888.peg, 1261557.3.889.peg